One subsystem of EMBL GEMs Brevundimonas subvibrioides ATCC 15264, a genome-scale metabolic model of Brevundimonas subvibrioides ATCC 15264: 19 reactions and 21 genes.
The model file names no subsystems; reactions are grouped by the subsystem or pathway that their identifiers have in BiGG, VMH, KEGG or MetaCyc, so a group may be only a fragment of its pathway.

- D-Erythrose 4-phosphate + H2O + Phosphoenolpyruvate -> 2-Dehydro-3-deoxy-D-arabino-heptonate 7-phosphate + Phosphate in the cytosol. 3-deoxy-D-arabino-heptulosonate 7-phosphate synthetase (EC 2.5.1.54), encoded by WP_013268984.1.
- 2-Dehydro-3-deoxy-D-arabino-heptonate 7-phosphate -> 3-Dehydroquinate + Phosphate in the cytosol. 3-dehydroquinate synthase (EC 4.2.3.4), encoded by WP_013269799.1.
- 3-Dehydroquinate -> 3-Dehydroshikimate + H2O in the cytosol. 3-dehydroquinate dehydratase, irreversible (EC 4.2.1.10), encoded by WP_013269612.1.
- 3-Dehydroshikimate + H+ + NADPH <-> NADP+ + Shikimate in the cytosol. Shikimate dehydrogenase (EC 1.1.1.282), encoded by WP_013267777.1.
- ATP + Shikimate -> ADP + H+ + Shikimate 5-phosphate in the cytosol. Shikimate kinase (EC 2.7.1.71), encoded by WP_083777549.1.
- Phosphoenolpyruvate + Shikimate 5-phosphate <-> 5-O-(1-Carboxyvinyl)-3-phosphoshikimate + Phosphate in the cytosol. 3-phosphoshikimate 1-carboxyvinyltransferase (EC 2.5.1.19), encoded by WP_083777519.1.
- 5-O-(1-Carboxyvinyl)-3-phosphoshikimate -> Chorismate + Phosphate in the cytosol. Chorismate synthase (EC 4.2.3.5), encoded by WP_013269747.1.
- Chorismate + L-Glutamine -> Anthranilate + L-Glutamate + H+ + Pyruvate in the cytosol. Anthranilate synthase (EC 4.1.3.27), encoded by WP_013269550.1 and WP_013269552.1.
- Anthranilate + 5-Phospho-alpha-D-ribose 1-diphosphate -> Diphosphate + N-(5-Phospho-D-ribosyl)anthranilate in the cytosol. Anthranilate phosphoribosyltransferase (EC 2.4.2.18), encoded by WP_013269553.1.
- N-(5-Phospho-D-ribosyl)anthranilate -> 1-(2-Carboxyphenylamino)-1-deoxy-D-ribulose 5-phosphate in the cytosol. Phosphoribosylanthranilate isomerase (irreversible) (EC 5.3.1.24), encoded by WP_013270630.1.
- 1-(2-Carboxyphenylamino)-1-deoxy-D-ribulose 5-phosphate + H+ -> C'-(3-Indolyl)-glycerol 3-phosphate + CO2 + H2O in the cytosol. Indole-3-glycerol-phosphate synthase (EC 4.1.1.48), encoded by WP_013269554.1.
- C'-(3-Indolyl)-glycerol 3-phosphate + L-Serine -> Glyceraldehyde 3-phosphate + H2O + L-Tryptophan in the cytosol. Tryptophan synthase (indoleglycerol phosphate) (EC 4.2.1.20), encoded by WP_013270627.1 and WP_013270629.1.
- C'-(3-Indolyl)-glycerol 3-phosphate -> Glyceraldehyde 3-phosphate + Indole in the cytosol. Tryptophan synthase (indoleglycerol phosphate) (EC 4.2.1.20), encoded by WP_013270627.1.
- Indole + L-Serine -> H2O + L-Tryptophan in the cytosol. Tryptophan synthase (indole) (EC 4.2.1.20), encoded by WP_013270629.1.
- 2-Oxoglutarate + L-Phenylalanine <-> L-Glutamate + Phenylpyruvate in the cytosol. Phenylalanine transaminase (EC 2.6.1.9), encoded by WP_013269226.1 or WP_013269713.1 or WP_013270231.1 or WP_013270713.1.
- 2-Oxoglutarate + L-Tyrosine <-> 3-(4-Hydroxyphenyl)pyruvate + L-Glutamate in the cytosol. Tyrosine transaminase (EC 2.6.1.1, 2.6.1.5, 2.6.1.57), encoded by WP_013269226.1 or WP_013269713.1 or WP_013270713.1.
- Chorismate -> Prephenate in the cytosol. Chorismate mutase (EC 5.4.99.5), encoded by WP_013268987.1.
- NAD+ + Prephenate -> 3-(4-Hydroxyphenyl)pyruvate + CO2 + NADH in the cytosol. Prephenate dehydrogenase (EC 1.3.1.12), encoded by WP_013270432.1 or WP_083777519.1.
- H+ + Prephenate -> CO2 + H2O + Phenylpyruvate in the cytosol. Prephenate dehydratase (EC 4.2.1.91), encoded by WP_013268985.1 or WP_013268987.1.

Genes: WP_013269553.1, WP_013269550.1, WP_013269552.1, WP_013268987.1, WP_013269747.1, WP_013268984.1, WP_013269799.1, WP_013269612.1, WP_013269554.1, WP_013269226.1, WP_013269713.1, WP_013270231.1, WP_013270713.1, WP_013270432.1, WP_083777519.1, WP_013268985.1, WP_013270630.1, WP_013267777.1, WP_083777549.1, WP_013270627.1, WP_013270629.1

Subsystem: Tyrosine, Tryptophan, and Phenylalanine Metabolism